Escherichia coli K12 SEED model (ModelSEED/ProjectNotebooks): genome-scale metabolic model of Escherichia coli K-12
File iAF1260.xml in the GitHub repository ModelSEED/ProjectNotebooks.

The model has 2368 reactions, 2008 metabolites and 1241 genes. Metabolites by compartment: cytosol 1040, extracellular 593, perisplam 375.
The model file names no subsystems; reactions are grouped by the subsystem or pathway that their identifiers have in BiGG, VMH, KEGG or MetaCyc, so a group may be only a fragment of its pathway.

Subsystems (reactions, genes):
- Transport: 693, 389
- Reactions with no subsystem: 565, 235
- Exchange and demand reactions: 297, 0
- Purine metabolism: 88, 58
- Pyrimidine metabolism: 55, 41
- Fatty acid biosynthesis: 39, 14
- Glycine, serine and threonine metabolism: 25, 27
- Arginine and proline metabolism: 24, 24
- Porphyrin and chlorophyll metabolism: 22, 19
- Alanine, aspartate and glutamate metabolism: 20, 23
- Pentose and glucuronate interconversions: 19, 20
- Fatty acid elongation: 19, 5
- Pentose phosphate pathway: 18, 23
- Lipopolysaccharide biosynthesis: 18, 17
- Aminoacyl-tRNA biosynthesis: 18, 20
- Phenylalanine metabolism: 17, 18
- Cysteine and methionine metabolism: 17, 15
- Fructose and mannose metabolism: 16, 15
- Phenylalanine, tyrosine and tryptophan biosynthesis: 16, 18
- Nicotinate and nicotinamide metabolism: 15, 14
- Amino sugar and nucleotide sugar metabolism: 14, 12
- Vitamin B6 metabolism: 13, 9
- Propanoate metabolism: 13, 20
- Pyruvate metabolism: 13, 19
- Glycolysis / Gluconeogenesis: 12, 18
- Glyoxylate and dicarboxylate metabolism: 12, 18
- Fatty Acid Degradation: 11, 4
- Pantothenate and CoA biosynthesis: 11, 14
- Terpenoid backbone biosynthesis: 11, 9
- Galactose metabolism: 11, 14
- Starch and sucrose metabolism: 10, 6
- Riboflavin metabolism: 10, 8
- Ubiquinone and other terpenoid-quinone biosynthesis: 9, 10
- Valine, leucine and isoleucine biosynthesis: 8, 10
- Folate biosynthesis: 8, 9
- Glutathione metabolism: 8, 10
- Histidine metabolism: 8, 7
- Lysine biosynthesis: 8, 8
- Thiamine metabolism: 8, 8
- superpathway of chorismate metabolism: 7, 6
- Citrate cycle (TCA cycle): 6, 9
- Glycerophospholipid metabolism: 6, 4
- enterobacterial common antigen biosynthesis: 5, 5
- Sulfur metabolism: 5, 7
- One carbon pool by folate: 5, 5
- Streptomycin biosynthesis: 5, 7
- Valine, leucine and isoleucine degradation: 5, 3
- Glycerolipid metabolism: 4, 4
- Biotin metabolism: 4, 4
- Ascorbate and aldarate metabolism: 4, 5
- Methane metabolism: 4, 9
- Peptidoglycan biosynthesis: 4, 5
- L-idonate degradation: 3, 2
- Taurine and hypotaurine metabolism: 3, 6
- L-carnitine degradation I: 3, 3
- D-Glutamine and D-glutamate metabolism: 3, 3
- Nitrogen metabolism: 3, 6
- Tyrosine metabolism: 2, 1
- D-Alanine metabolism: 2, 4
- muropeptide degradation: 2, 2
- C4 photosynthetic carbon assimilation cycle, NAD-ME type: 2, 4
- beta-Alanine metabolism: 2, 2
- Butanoate metabolism: 2, 3
- Biosynthesis of siderophore group nonribosomal peptides: 2, 2
- superpathway of fatty acid biosynthesis II (plant): 2, 2
- Butirosin and neomycin biosynthesis: 2, 4
- glycerol-3-phosphate to cytochrome bo oxidase electron transfer: 2, 4
- glycerol degradation I: 2, 5
- Lipid A-core biosynthesis (E. coli K-12): 2, 2
- C4 photosynthetic carbon assimilation cycle, NADP-ME type: 2, 4
- aerobic respiration I (cytochrome c): 2, 5
- Selenocompound metabolism: 2, 2
- superoxide radicals degradation: 2, 2
- 5'-deoxyadenosine degradation II: 1, 1
- superpathway of (Kdo)2-lipid A biosynthesis: 1, 2
- heptadecane biosynthesis: 1, 2
- 9-decynoate biosynthesis: 1, 2
- itaconate biosynthesis II: 1, 0
- superpathway of cytosolic glycolysis (plants), pyruvate dehydrogenase and TCA cycle: 1, 3
- vancomycin resistance I: 1, 1
- isopropylamine degradation: 1, 1
- aminopropanol phosphate biosynthesis II: 1, 0
- L-ascorbate degradation I (bacterial, anaerobic): 1, 5
- arsenate detoxification IV (mycothiol): 1, 1
- arsenic detoxification (mammals): 1, 4
- NAD de novo biosynthesis IV (anaerobic): 1, 1
- ATP biosynthesis: 1, 9
- type IV lipoteichoic acid biosynthesis (S. pneumoniae): 1, 4
- glycerol degradation V: 1, 5
- L-lysine biosynthesis I: 1, 1
- superpathway of histidine, purine, and pyrimidine biosynthesis: 1, 1
- tetrahydromonapterin biosynthesis: 1, 1
- ketogluconate metabolism: 1, 1
- palmitate biosynthesis I (animals and fungi): 1, 1
- sporopollenin precursors biosynthesis: 1, 1
- Biosynthesis of unsaturated fatty acids: 1, 1
- mixed acid fermentation: 1, 17
- fructoselysine and psicoselysine degradation: 1, 1
- glucose and glucose-1-phosphate degradation: 1, 1
- pentose phosphate pathway (oxidative branch) I: 1, 1
- gluconeogenesis III: 1, 1
- L-galactonate degradation: 1, 1
- superpathway of purine nucleotides de novo biosynthesis II: 1, 1
- gamma-butyrobetaine degradation I: 1, 4
- ppGpp biosynthesis: 1, 2
- superpathway of L-arginine, putrescine, and 4-aminobutanoate degradation: 1, 1
- 1,3-propanediol biosynthesis (engineered): 1, 1
- L-methionine salvage from L-homocysteine: 1, 1
- sulfoquinovose degradation V: 1, 4
- superpathway of branched chain amino acid biosynthesis: 1, 1
- methylglyoxal degradation VI: 1, 0
- superpathway of methylglyoxal degradation: 1, 1
- Lysine degradation: 1, 2
- superpathway of fatty acid biosynthesis initiation (E. coli): 1, 1
- 2-O-alpha-mannosyl-D-glycerate degradation: 1, 1
- L-cysteine degradation III: 1, 1
- TCA cycle VII (acetate-producers): 1, 1
- Inositol phosphate metabolism: 1, 1
- molybdenum cofactor biosynthesis: 1, 8
- nitrate reduction I (denitrification): 1, 2
- pyruvate fermentation to acetate and lactate I: 1, 3
- pyruvate to cytochrome bo oxidase electron transfer: 1, 1
- (aminomethyl)phosphonate degradation: 1, 3
- pyruvate fermentation to propanoate I: 1, 1
- S-adenosyl-L-methionine cycle I: 1, 1
- spermine and spermidine degradation I: 1, 1
- Carbon fixation in photosynthetic organisms: 1, 2
- citrate lyase activation: 1, 1
- trehalose biosynthesis I: 1, 1
- Tryptophan metabolism: 1, 1
- bis(tungstenpterin) cofactor biosynthesis: 1, 3

Biomass reaction Biomass: 54.613 H2O [cytosol] + 59.98 ATP [cytosol] + 0.001787 NAD [cytosol] + 4.5e-05 NADH [cytosol] + 0.000335 NADPH [cytosol] + 0.000112 NADP [cytosol] + 0.000168 CoA [cytosol] + 0.01128 NH3 [cytosol] + 0.000223 FAD [cytosol] + 0.000223 Pyridoxal phosphate [cytosol] + 0.000223 S-Adenosyl-L-methionine [cytosol] + 0.000279 Acetyl-CoA [cytosol] + 0.2557 L-Glutamate [cytosol] + 0.000223 Heme [cytosol] + 0.003008 Mn2+ [cytosol] + 0.5953 Glycine [cytosol] + 0.003008 Zn2+ [cytosol] + 0.4991 L-Alanine [cytosol] + 0.2091 GTP [cytosol] + 0.3334 L-Lysine [cytosol] + 0.2342 L-Aspartate [cytosol] + 0.000223 GSH [cytosol] + 0.00376 Sulfate [cytosol] + 0.2874 L-Arginine [cytosol] + 0.1298 CTP [cytosol] + 0.2557 L-Glutamine [cytosol] + 0.2097 L-Serine [cytosol] + 0.000223 TPP [cytosol] + 0.003008 Cu2+ [cytosol] + 0.1493 L-Methionine [cytosol] + 0.1401 UTP [cytosol] + 0.004512 Ca2+ [cytosol] + 0.05523 L-Tryptophan [cytosol] + 0.18 L-Phenylalanine [cytosol] + 0.134 L-Tyrosine [cytosol] + 3.1e-05 Malonyl-CoA [cytosol] + 9.8e-05 Succinyl-CoA [cytosol] + 0.08899 L-Cysteine [cytosol] + 0.000223 Tetrahydrofolate [cytosol] + 0.004512 Cl- [cytosol] + 0.4378 L-Leucine [cytosol] + 0.02481 dATP [cytosol] + 0.03327 Putrescine [cytosol] + 0.0921 L-Histidine [cytosol] + 0.000223 5-10-Methylenetetrahydrofolate [cytosol] + 0.2148 L-Proline [cytosol] + 0.2342 L-Asparagine [cytosol] + 0.003008 Co2+ [cytosol] + 0.1542 Glycogen [cytosol] + 0.4119 L-Valine [cytosol] + 0.2465 L-Threonine [cytosol] + 0.000223 Calomide [cytosol] + 0.000223 10-Formyltetrahydrofolate [cytosol] + 0.1692 K+ [cytosol] + 0.000223 Chorismate [cytosol] + 0.000223 Riboflavin [cytosol] + 0.02561 dGTP [cytosol] + 0.007519 Mg [cytosol] + 0.006744 Spermidine [cytosol] + 0.2823 L-Isoleucine [cytosol] + 0.000223 5-Methyltetrahydrofolate [cytosol] + 0.02561 dCTP [cytosol] + 0.02481 TTP [cytosol] + 0.000223 Siroheme [cytosol] + 5.5e-05 Bactoprenyl diphosphate [cytosol] + 0.000223 Enterobactin [cytosol] + 0.006767 Fe2+ [cytosol] + 0.006767 fe3 [cytosol] + 0.000223 hemeO [cytosol] + 0.003008 Molybdate [cytosol] + 0.000223 2-Demethylmenaquinol 8 [cytosol] + 0.002944 cardiolipin tetrahexadecanoyl [perisplam] + 0.00229 cardiolipin tetrahexadec-9-enoyl [perisplam] + 0.00118 cardiolipin tetraoctadec-11-enoyl [perisplam] + 0.008151 core oligosaccharide lipid A [extracellular] + 0.000223 Menaquinol 8 [cytosol] + 0.001345 two linked disacharide tripeptide murein units (uncrosslinked, middle of chain) [perisplam] + 0.000605 two disacharide linked murein units, tripeptide crosslinked tetrapeptide (A2pm->D-ala) (middle of chain) [perisplam] + 0.005381 two linked disacharide tetrapeptide murein units (uncrosslinked, middle of chain) [perisplam] + 0.005448 two disacharide linked murein units, tetrapeptide corsslinked tetrapeptide (A2pm->D-ala) (middle of chain) [perisplam] + 0.000673 three disacharide linked murein units (tetrapeptide crosslinked tetrapeptide (A2pm->D-ala) & tetrapeptide corsslinked tetrapeptide (A2pm->D-ala)) (middle of chain) [perisplam] + 0.0318 phosphatidylethanolamine dihexadecanoyl [perisplam] + 0.02473 phosphatidylethanolamine dihexadec-9enoyl [perisplam] + 0.01275 phosphatidylethanolamine dioctadec-11-enoyl [perisplam] + 0.004897 Phosphatidylglycerol dihexadecanoyl [perisplam] + 0.003809 Phosphatidylglycerol dihexadec-9-enoyl [perisplam] + 0.001963 Phosphatidylglycerol dioctadec-11-enoyl [perisplam] + 0.000223 Ubiquinol-8 [cytosol] => 59.81 ADP [cytosol] + 58.8062 Phosphate [cytosol] + 0.7498 PPi [cytosol] + 59.81 H+ [cytosol] + Biomass [cytosol]